Sulfur metabolism in Enterococcus faecalis DENG1
Subsystem of 1287066.3 (emmamglass/PATHGENN), a genome-scale metabolic model of Enterococcus faecalis DENG1. It holds 3 reactions and 5 genes.
The model file names no subsystems; reactions are grouped by the subsystem or pathway that their identifiers have in BiGG, VMH, KEGG or MetaCyc, so a group may be only a fragment of its pathway.
The model names genes by KEGG entries, such as clg:Calag_1231. These are probably homologs, not this organism's own genes.

1. thiosulfate:6-decylubiquinone oxidoreductase (rxn04961_c), EC 1.8.5.2
   Decylubiquinone + 2 H2S2O3 <-> Decylubiquinol + Tetrathionate  (cytosol)
   Genes: clg:Calag_1231

2. 3'-Phospho-5'-Adenylyl Sulfate 3'-Phosphohydrolase (rxn33222_c), EC 3.1.3.7
   3-phosphoadenylylsulfate + H2O -> APS + Phosphate  (cytosol)
   Genes: lps:LPST_C1108 or csr:Cspa_c13420 or efn:DENG_01534

3. alkanesulfonate, reduced-FMN:oxygen oxidoreductase (rxn07204_c), EC 1.14.14.5
   Alkanesulfonate + O2 + FMNH2 <-> H2O + FMN + Sulfite + RCHO  (cytosol)
   Genes: pam:PANA_1376

Genes: clg:Calag_1231, lps:LPST_C1108, csr:Cspa_c13420, efn:DENG_01534, pam:PANA_1376